PC (cumbof/muODE): streptorubin B biosynthesis
Organism: an organism or community that the file does not name
77 reactions and 6 genes.

reaction | equation | compartment | EC | gene rule | PMID
Dodecanoyl-[acyl-carrier protein]:malonyl-CoA C-acyltransferase(decarboxylating, oxoacyl- and enoyl-reducing) | H+ + NADH + (2E)-Dodecenoyl-[acp] → NAD + Dodecanoyl-ACP | cytosol | 2.3.1.85, 2.3.1.86 | CP102288_1_2608 or CP102288_1_2674 | -
dodecanoyl-[acyl-carrier-protein]:malonyl-[acyl-carrier-protein] C-acyltransferase (decarboxylating) | H+ + Dodecanoyl-ACP + Malonyl-acyl-carrierprotein- → CO2 + 3-oxotetradecanoyl-acp + ACP | cytosol | 2.3.1.180 | CP102288_1_1806 or CP102288_1_2353 or CP102288_1_2608 or CP102288_1_2674 | -
(3R)-3-Hydroxytetradecanoyl-[acyl-carrier-protein]:NADP+ oxidoreductase | NADP + HMA ⇌ H+ + NADPH + 3-oxotetradecanoyl-acp | cytosol | 2.3.1.85, 2.3.1.86 | CP102288_1_2608 or CP102288_1_2674 or CP102288_1_45 | -
acetyl-CoA:[acyl-carrier-protein] S-acetyltransferase | Acetyl-CoA + ACP ⇌ CoA + Acetyl-ACP | cytosol | 2.3.1.180 | CP102288_1_1806 or CP102288_1_2608 or CP102288_1_2674 | -
Acyl-[acyl-carrier-protein]:malonyl-[acyl-carrier-protein] C-acyltransferase (decarboxylating) | H+ + Malonyl-acyl-carrierprotein- + Acetyl-ACP → CO2 + Acetoacetyl-ACP + ACP | cytosol | 2.3.1.180 | CP102288_1_1806 or CP102288_1_2353 or CP102288_1_2608 or CP102288_1_2674 | -
(3R)-3-Hydroxybutanoyl-[acyl-carrier protein]:NADP+ oxidoreductase | NADP + (R)-3-Hydroxybutanoyl-[acyl-carrier protein] ⇌ H+ + NADPH + Acetoacetyl-ACP | cytosol | 2.3.1.85, 2.3.1.86 | CP102288_1_2608 or CP102288_1_2674 or CP102288_1_45 | -
(3R)-3-Hydroxybutanoyl-[acyl-carrier-protein] hydro-lyase | (R)-3-Hydroxybutanoyl-[acyl-carrier protein] → H2O + But-2-enoyl-[acyl-carrier protein] | cytosol | 4.2.1.59 | CP102288_1_1540 | -
Butyryl-[acyl-carrier protein]:malonyl-CoA C-acyltransferase(decarboxylating, oxoacyl- and enoyl-reducing) | H+ + NADH + But-2-enoyl-[acyl-carrier protein] → NAD + Butyryl-ACP | cytosol | 2.3.1.85, 2.3.1.86 | CP102288_1_2608 or CP102288_1_2674 | -
butyryl-[acyl-carrier protein]:malonyl-[acyl-carrier-protein] C-acyltransferase (decarboxylating) | H+ + Butyryl-ACP + Malonyl-acyl-carrierprotein- → CO2 + 3-Oxohexanoyl-[acp] + ACP | cytosol | 2.3.1.180 | CP102288_1_1806 or CP102288_1_2353 or CP102288_1_2608 or CP102288_1_2674 | -
(3R)-3-Hydroxyhexanoyl-[acyl-carrier-protein]:NADP+ oxidoreductase | NADP + D-3-Hydroxyhexanoyl-[acp] ⇌ H+ + NADPH + 3-Oxohexanoyl-[acp] | cytosol | 2.3.1.85, 2.3.1.86 | CP102288_1_2608 or CP102288_1_2674 or CP102288_1_45 | -
3-hydroxyacyl-[acyl-carrier-protein] dehydratase (n-C4:0) | (R)-3-Hydroxyacyl-[acyl-carrier protein] ⇌ H2O + But-2-enoyl-[acyl-carrier protein] | cytosol | 4.2.1.59 | CP102288_1_1540 | -
(3R)-3-Hydroxybutanoyl-[acyl-carrier-protein] hydro-lyase | D-3-Hydroxyhexanoyl-[acp] ⇌ H2O + (2E)-Hexenoyl-[acp] | cytosol | 4.2.1.59 | CP102288_1_1540 or CP102288_1_2608 or CP102288_1_2674 | -
Hexanoyl-[acyl-carrier protein]:malonyl-CoA C-acyltransferase(decarboxylating, oxoacyl- and enoyl-reducing) | H+ + NADH + (2E)-Hexenoyl-[acp] → NAD + Hexanoyl-ACP | cytosol | 2.3.1.85, 2.3.1.86 | CP102288_1_2608 or CP102288_1_2674 | -
hexanoyl-[acyl-carrier protein]:malonyl-[acyl-carrier-protein] C-acyltransferase (decarboxylating) | H+ + Hexanoyl-ACP + Malonyl-acyl-carrierprotein- → CO2 + 3-oxooctanoyl-acp + ACP | cytosol | 2.3.1.180 | CP102288_1_1806 or CP102288_1_2353 or CP102288_1_2608 or CP102288_1_2674 | -
(3R)-3-Hydroxyoctanoyl-[acyl-carrier-protein]:NADP+ oxidoreductase | NADP + (R)-3-Hydroxyoctanoyl-[acyl-carrier protein] ⇌ H+ + NADPH + 3-oxooctanoyl-acp | cytosol | 2.3.1.85, 2.3.1.86 | CP102288_1_2608 or CP102288_1_2674 or CP102288_1_45 | -
(3R)-3-Hydroxypalmitoyl-[acyl-carrier-protein] hydro-lyase | R-3-hydroxypalmitoyl-acyl-carrierprotein- ⇌ H2O + (2E)-Hexadecenoyl-[acp] | cytosol | 4.2.1.59 | CP102288_1_1540 or CP102288_1_2608 or CP102288_1_2674 | -
Hexadecanoyl-[acyl-carrier protein]:malonyl-CoA C-acyltransferase(decarboxylating, oxoacyl- and enoyl-reducing) | H+ + NADH + (2E)-Hexadecenoyl-[acp] → NAD + hexadecanoyl-acp | cytosol | 2.3.1.85, 2.3.1.86 | CP102288_1_2608 or CP102288_1_2674 | -
trans hexadecenoyl-[acp] reductase | H+ + NADH + (2E)-Hexadecenoyl-[acp] → NAD + Palmitoyl-ACP | cytosol | 1.3.1.9 | - | -
3-oxoacyl-[acyl-carrier-protein] synthase (n-C18:0) | H+ + Malonyl-acyl-carrierprotein- + Palmitoyl-ACP → CO2 + ACP + 3-Oxooctadecanoyl-[acyl-carrier protein] | cytosol | 2.3.1.179, 2.3.1.41 | CP102288_1_2353 | -
3-oxoacyl-[acyl-carrier-protein] reductase (n-C18:0) | H+ + NADPH + 3-Oxooctadecanoyl-[acyl-carrier protein] ⇌ NADP + R-3-Hydroxyoctadecanoyl-acyl-carrierprotein- | cytosol | 1.1.1.100 | CP102288_1_45 | -
3-hydroxyacyl-[acyl-carrier-protein] dehydratase (n-C18:0) | R-3-Hydroxyoctadecanoyl-acyl-carrierprotein- → H2O + trans-octadec-2-enoyl-[acyl-carrier protein] | cytosol | 4.2.1.59 | CP102288_1_1540 | -
(3R)-3-Hydroxybutanoyl-[acyl-carrier-protein] hydro-lyase | (R)-3-Hydroxyoctanoyl-[acyl-carrier protein] → H2O + (2E)-Octenoyl-[acp] | cytosol | 4.2.1.59 | CP102288_1_1540 or CP102288_1_2608 or CP102288_1_2674 | -
Octanoyl-[acyl-carrier protein]:malonyl-CoA C-acyltransferase(decarboxylating, oxoacyl- and enoyl-reducing) | H+ + NADH + (2E)-Octenoyl-[acp] → NAD + Octanoyl-ACP | cytosol | 2.3.1.85, 2.3.1.86 | CP102288_1_2608 or CP102288_1_2674 | -
Octanoyl-[acyl-carrier protein]:malonyl-[acyl-carrier-protein] C-acyltransferase (decarboxylating) | H+ + Octanoyl-ACP + Malonyl-acyl-carrierprotein- → CO2 + 3-oxodecanoyl-acp + ACP | cytosol | 2.3.1.180 | CP102288_1_1806 or CP102288_1_2353 or CP102288_1_2608 or CP102288_1_2674 | -
(3R)-3-Hydroxydecanoyl-[acyl-carrier-protein]:NADP+ oxidoreductase | H+ + NADPH + 3-oxodecanoyl-acp → NADP + (R)-3-Hydroxydecanoyl-[acyl-carrier protein] | cytosol | 2.3.1.85, 2.3.1.86 | CP102288_1_2608 or CP102288_1_2674 or CP102288_1_45 | -
(3R)-3-Hydroxybutanoyl-[acyl-carrier-protein] hydro-lyase | (R)-3-Hydroxydecanoyl-[acyl-carrier protein] ⇌ H2O + (2E)-Decenoyl-[acp] | cytosol | 4.2.1.59 | CP102288_1_1540 or CP102288_1_2608 or CP102288_1_2674 | -
Decanoyl-[acyl-carrier protein]:malonyl-CoA C-acyltransferase(decarboxylating, oxoacyl- and enoyl-reducing) | H+ + NADH + (2E)-Decenoyl-[acp] → NAD + Decanoyl-ACP | cytosol | 2.3.1.85, 2.3.1.86 | CP102288_1_2608 or CP102288_1_2674 | -
Decanoyl-[acyl-carrier protein]:malonyl-[acyl-carrier-protein] C-acyltransferase (decarboxylating) | H+ + Decanoyl-ACP + Malonyl-acyl-carrierprotein- → CO2 + 3-oxododecanoyl-acp + ACP | cytosol | 2.3.1.180 | CP102288_1_1806 or CP102288_1_2353 or CP102288_1_2608 or CP102288_1_2674 | -
(3R)-3-Hydroxydodecanoyl-[acyl-carrier-protein]:NADP+ oxidoreductase | NADP + D-3-Hydroxydodecanoyl-[acp] ⇌ H+ + NADPH + 3-oxododecanoyl-acp | cytosol | 2.3.1.85, 2.3.1.86 | CP102288_1_2608 or CP102288_1_2674 or CP102288_1_45 | -
(3R)-3-Hydroxypalmitoyl-[acyl-carrier-protein] hydro-lyase | HMA ⇌ H2O + (2E)-Tetradecenoyl-[acp] | cytosol | 4.2.1.59 | CP102288_1_1540 or CP102288_1_2608 or CP102288_1_2674 | -
Tetradecanoyl-[acyl-carrier protein]:malonyl-CoA C-acyltransferase(decarboxylating, oxoacyl- and enoyl-reducing) | H+ + NADH + (2E)-Tetradecenoyl-[acp] → NAD + Myristoyl-ACP | cytosol | 2.3.1.85, 2.3.1.86 | CP102288_1_2608 or CP102288_1_2674 | -
Tetradecanoyl-[acyl-carrier protein]:malonyl-[acyl-carrier-protein] C-acyltransferase (decarboxylating) | H+ + Myristoyl-ACP + Malonyl-acyl-carrierprotein- → CO2 + 3-oxohexadecanoyl-acp + ACP | cytosol | 2.3.1.180 | CP102288_1_1806 or CP102288_1_2353 or CP102288_1_2608 or CP102288_1_2674 | -
(3R)-3-Hydroxypalmitoyl-[acyl-carrier-protein]:NADP+ oxidoreductase | NADP + R-3-hydroxypalmitoyl-acyl-carrierprotein- ⇌ H+ + NADPH + 3-oxohexadecanoyl-acp | cytosol | 2.3.1.85, 2.3.1.86 | CP102288_1_2608 or CP102288_1_2674 or CP102288_1_45 | -
4-methyl-3-oxo-hexanoyl-ACP:NADP+ oxidoreductase | H+ + NADPH + 4-methyl-3-oxo-hexanoyl-ACP ⇌ NADP + 4-methyl-3-hydroxy-hexanoyl-ACP | cytosol | 1.1.1.100 | CP102288_1_45 | -
6-methyl-3-oxo-octanoyl-ACP:NADP+ oxidoreductase | H+ + NADPH + 6-methyl-3-oxo-octanoyl-ACP ⇌ NADP + 6-methyl-3-hydroxy-octanoyl-ACP | cytosol | 1.1.1.100 | CP102288_1_45 | -
8-methyl-3-oxo-decanoyl-ACP:NADP+ oxidoreductase | H+ + NADPH + 8-methyl-3-oxo-decanoyl-ACP ⇌ NADP + 8-methyl-3-hydroxy-decanoyl-ACP | cytosol | 1.1.1.100 | CP102288_1_45 | -
10-methyl-3-oxo-dodecanoyl-ACP:NADP+ oxidoreductase | H+ + NADPH + 10-methyl-3-oxo-dodecanoyl-ACP ⇌ NADP + 10-methyl-3-hydroxy-dodecanoyl-ACP | cytosol | 1.1.1.100 | CP102288_1_45 | -
12-methyl-3-oxo-tetra-decanoyl-ACP:NADP+ oxidoreductase | H+ + NADPH + 12-methyl-3-oxo-tetra-decanoyl-ACP ⇌ NADP + 12-methyl-3-hydroxy-tetra-decanoyl-ACP | cytosol | 1.1.1.100 | CP102288_1_45 | -
14-methyl-3-oxo-hexa-decanoyl-ACP:NADP+ oxidoreductase | H+ + NADPH + 14-methyl-3-oxo-hexa-decanoyl-ACP ⇌ NADP + 14-methyl-3-hydroxy-hexa-decanoyl-ACP | cytosol | 1.1.1.100 | CP102288_1_45 | -
5-methyl-3-oxo-hexanoyl-ACP:NADP+ oxidoreductase | H+ + NADPH + 5-methyl-3-oxo-hexanoyl-ACP ⇌ NADP + 5-methyl-3-hydroxy-hexanoyl-ACP | cytosol | 1.1.1.100 | CP102288_1_45 | -
7-methyl-3-oxo-octanoyl-ACP:NADP+ oxidoreductase | H+ + NADPH + 7-methyl-3-oxo-octanoyl-ACP ⇌ NADP + 7-methyl-3-hydroxy-octanoyl-ACP | cytosol | 1.1.1.100 | CP102288_1_45 | -
9-methyl-3-oxo-decanoyl-ACP:NADP+ oxidoreductase | H+ + NADPH + 9-methyl-3-oxo-decanoyl-ACP ⇌ NADP + 9-methyl-3-hydroxy-decanoyl-ACP | cytosol | 1.1.1.100 | CP102288_1_45 | -
11-methyl-3-oxo-dodecanoyl-ACP:NADP+ oxidoreductase | H+ + NADPH + 11-methyl-3-oxo-dodecanoyl-ACP ⇌ NADP + 11-methyl-3-hydroxy-dodecanoyl-ACP | cytosol | 1.1.1.100 | CP102288_1_45 | -
13-methyl-3-oxo-tetra-decanoyl-ACP:NADP+ oxidoreductase | H+ + NADPH + 13-methyl-3-oxo-tetra-decanoyl-ACP ⇌ NADP + 13-methyl-3-hydroxy-tetra-decanoyl-ACP | cytosol | 1.1.1.100 | CP102288_1_45 | -
15-methyl-3-oxo-hexa-decanoyl-ACP:NADP+ oxidoreductase | H+ + NADPH + 15-methyl-3-oxo-hexa-decanoyl-ACP ⇌ NADP + 15-methyl-3-hydroxy-hexa-decanoyl-ACP | cytosol | 1.1.1.100 | CP102288_1_45 | -
4-methyl-3-oxo-pentanoyl-ACP:NADP+ oxidoreductase | H+ + NADPH + 4-methyl-3-oxo-pentanoyl-ACP ⇌ NADP + 4-methyl-3-hydroxy-pentanoyl-ACP | cytosol | 1.1.1.100 | CP102288_1_45 | -
6-methyl-3-oxo-heptanoyl-ACP:NADP+ oxidoreductase | H+ + NADPH + 6-methyl-3-oxo-heptanoyl-ACP ⇌ NADP + 6-methyl-3-hydroxy-heptanoyl-ACP | cytosol | 1.1.1.100 | CP102288_1_45 | -
8-methyl-3-oxo-nonanoyl-ACP:NADP+ oxidoreductase | H+ + NADPH + 8-methyl-3-oxo-nonanoyl-ACP ⇌ NADP + 8-methyl-3-hydroxy-nonanoyl-ACP | cytosol | 1.1.1.100 | CP102288_1_45 | -
10-methyl-3-oxo-undecanoyl-ACP:NADP+ oxidoreductase | H+ + NADPH + 10-methyl-3-oxo-undecanoyl-ACP ⇌ NADP + 10-methyl-3-hydroxy-undecanoyl-ACP | cytosol | 1.1.1.100 | CP102288_1_45 | -
12-methyl-3-oxo-tridecanoyl-ACP:NADP+ oxidoreductase | H+ + NADPH + 12-methyl-3-oxo-tridecanoyl-ACP ⇌ NADP + 12-methyl-3-hydroxy-tridecanoyl-ACP | cytosol | 1.1.1.100 | CP102288_1_45 | -
14-methyl-3-oxo-pentadecanoyl-ACP:NADP+ oxidoreductase | H+ + NADPH + 14-methyl-3-oxo-pentadecanoyl-ACP ⇌ NADP + 14-methyl-3-hydroxy-pentadecanoyl-ACP | cytosol | 1.1.1.100 | CP102288_1_45 | -
3-Hydroxyoctodecanoyl-ACP:NADP+ oxidoreductase | H+ + NADPH + 3-Oxooctodecanoyl-ACP ⇌ NADP + 3-Hydroxyoctodecanoyl-ACP | cytosol | 1.1.1.100 | CP102288_1_45 | -
acyl-[acyl-carrier-protein]:NAD+ oxidoreductase | H+ + NADH + trans-2,3-Dehydroacyl-[acyl-carrier protein] → NAD + Acyl-[acyl-carrier protein] | cytosol | 1.3.1.9 | - | -
(3R)-3-Hydroxypalmitoyl-[acyl-carrier protein] hydro-lyase | R-3-hydroxypalmitoyl-acyl-carrierprotein- ⇌ H2O + 2-Hexadecenoyl-[acyl-carrier protein] | cytosol | 4.2.1.59 | CP102288_1_1540 | -
rxn07579 | H+ + NADH + (2E)-Octadecenoyl-[acp] → NAD + Stearoyl-[acyl-carrier protein] | cytosol | 1.3.1.9 | - | -
3-oxoacyl-[acyl-carrier-protein] synthase (n-C12:1) | H+ + Malonyl-acyl-carrierprotein- + cis-dec-3-enoyl-[acyl-carrier protein] → CO2 + ACP + 3-oxo-cis-dodec-5-enoyl-[acyl-carrier protein] | cytosol | 2.3.1.179, 2.3.1.41 | CP102288_1_2353 | -
3-oxoacyl-[acyl-carrier-protein] reductase (n-C12:1) | H+ + NADPH + 3-oxo-cis-dodec-5-enoyl-[acyl-carrier protein] ⇌ NADP + (R)-3-hydroxy-cis-dodec-5-enoyl-[acyl-carrier protein] | cytosol | 1.1.1.100 | CP102288_1_45 | -
3-hydroxyacyl-[acyl-carrier-protein] dehydratase (n-C12:1) | (R)-3-hydroxy-cis-dodec-5-enoyl-[acyl-carrier protein] → H2O + trans-3-cis-5-dodecenoyl-[acyl-carrier protein] | cytosol | 4.2.1.59 | CP102288_1_1540 | -
enoyl-[acyl-carrier-protein] reductase (NADH) (n-C12:1) | H+ + NADH + trans-3-cis-5-dodecenoyl-[acyl-carrier protein] ⇌ NAD + cis-dodec-5-enoyl-[acyl-carrier protein] | cytosol | 1.3.1.9 | - | -
3-oxoacyl-[acyl-carrier-protein] synthase (n-C14:1) | H+ + Malonyl-acyl-carrierprotein- + cis-dodec-5-enoyl-[acyl-carrier protein] → CO2 + ACP + 3-oxo-cis-myristol-7-eoyl-[acyl-carrier protein] | cytosol | 2.3.1.179, 2.3.1.41 | CP102288_1_2353 | -
3-oxoacyl-[acyl-carrier-protein] reductase (n-C14:1) | H+ + NADPH + 3-oxo-cis-myristol-7-eoyl-[acyl-carrier protein] ⇌ NADP + (R)-3-hydroxy-cis-myristol-7-eoyl-[acyl-carrier protein] | cytosol | 1.1.1.100 | CP102288_1_45 | -
3-hydroxyacyl-[acyl-carrier-protein] dehydratase (n-C14:1) | (R)-3-hydroxy-cis-myristol-7-eoyl-[acyl-carrier protein] → H2O + trans-3-cis-7-myristoleoyl-[acyl-carrier protein] | cytosol | 4.2.1.59 | CP102288_1_1540 | -
enoyl-[acyl-carrier-protein] reductase (NADH) (n-C14:1) | H+ + NADH + trans-3-cis-7-myristoleoyl-[acyl-carrier protein] ⇌ NAD + Tetradecenoyl-ACP | cytosol | 1.3.1.9 | - | -
3-oxoacyl-[acyl-carrier-protein] synthase (n-C16:1) | H+ + Malonyl-acyl-carrierprotein- + Tetradecenoyl-ACP → CO2 + ACP + 3-oxo-cis-palm-9-eoyl-[acyl-carrier protein] | cytosol | 2.3.1.179, 2.3.1.41 | CP102288_1_2353 | -
3-oxoacyl-[acyl-carrier-protein] reductase (n-C16:1) | H+ + NADPH + 3-oxo-cis-palm-9-eoyl-[acyl-carrier protein] ⇌ NADP + (R)-3-hydroxy-cis-palm-9-eoyl-[acyl-carrier protein] | cytosol | 1.1.1.100 | CP102288_1_45 | -
3-hydroxyacyl-[acyl-carrier-protein] dehydratase (n-C16:1) | (R)-3-hydroxy-cis-palm-9-eoyl-[acyl-carrier protein] → H2O + trans-3-cis-9-palmitoleoyl-[acyl-carrier protein] | cytosol | 4.2.1.59 | CP102288_1_1540 | -
enoyl-[acyl-carrier-protein] reductase (NADH) (n-C16:1) | H+ + NADH + trans-3-cis-9-palmitoleoyl-[acyl-carrier protein] ⇌ NAD + Hexadecenoyl-ACP | cytosol | 1.3.1.9 | - | -
3-oxoacyl-[acyl-carrier-protein] synthase (n-C18:1) | H+ + Malonyl-acyl-carrierprotein- + Hexadecenoyl-ACP → CO2 + ACP + 3-oxo-cis-vacc-11-enoyl-[acyl-carrier protein] | cytosol | 2.3.1.179, 2.3.1.41 | CP102288_1_2353 | -
3-oxoacyl-[acyl-carrier-protein] reductase (n-C18:1) | H+ + NADPH + 3-oxo-cis-vacc-11-enoyl-[acyl-carrier protein] ⇌ NADP + (R)-3-hydroxy-cis-vacc-11-enoyl-[acyl-carrier protein] | cytosol | 1.1.1.100 | CP102288_1_45 | -
3-hydroxyacyl-[acyl-carrier-protein] dehydratase (n-C18:1) | (R)-3-hydroxy-cis-vacc-11-enoyl-[acyl-carrier protein] → H2O + trans-3-cis-11-vacceoyl-[acyl-carrier protein] | cytosol | 4.2.1.59 | CP102288_1_1540 | -
enoyl-[acyl-carrier-protein] reductase (NADH) (n-C18:1) | H+ + NADH + trans-3-cis-11-vacceoyl-[acyl-carrier protein] ⇌ NAD + Octadecenoyl-ACP | cytosol | 1.3.1.9 | - | -
beta-ketoacyl-ACP synthase (2) | H+ + Acetyl-CoA + Malonyl-acyl-carrierprotein- → CO2 + CoA + Acetoacetyl-ACP | cytosol | 2.3.1.180 | CP102288_1_1806 | -
b-ketoacyl synthetase (Iso-C14:0) | 12 H+ + 8 NADPH + 4 Malonyl-acyl-carrierprotein- + Iso-C6:0 ACP → 4 CO2 + 4 H2O + 8 NADP + 4 ACP + Iso-C14:0 ACP | cytosol | 2.3.1.179, 2.3.1.41 | CP102288_1_2353 | -
b-ketoacyl synthetase (Iso-C15:0) | 12 H+ + 8 NADPH + 4 Malonyl-acyl-carrierprotein- + Iso-C7:0 ACP → 4 CO2 + 4 H2O + 8 NADP + 4 ACP + iso-C15:0 ACP | cytosol | 2.3.1.179, 2.3.1.41 | CP102288_1_2353 | -
b-ketoacyl synthetase (C15:0) | 15 H+ + 10 NADPH + 5 Malonyl-acyl-carrierprotein- + Fatty Acid (n-C5:0 ACP) → 5 CO2 + 5 H2O + 10 NADP + 5 ACP + pentadecanoyl-ACP (n-C15:0ACP) | cytosol | 2.3.1.179, 2.3.1.41 | CP102288_1_2353 | -
b-ketoacyl synthetase (Iso-C16:0) | 15 H+ + 10 NADPH + 5 Malonyl-acyl-carrierprotein- + Iso-C6:0 ACP → 5 CO2 + 5 H2O + 10 NADP + 5 ACP + Iso-C16:0 ACP | cytosol | 2.3.1.179, 2.3.1.41 | CP102288_1_2353 | -
b-ketoacyl synthetase (C17:0) | 18 H+ + 12 NADPH + 6 Malonyl-acyl-carrierprotein- + Fatty Acid (n-C5:0 ACP) → 6 CO2 + 6 H2O + 12 NADP + 6 ACP + heptadecanoyl-ACP (n-C17:0ACP) | cytosol | 2.3.1.179, 2.3.1.41 | CP102288_1_2353 | -

Genes: CP102288_1_2608, CP102288_1_2674, CP102288_1_1540, CP102288_1_45, CP102288_1_1806, CP102288_1_2353